One subsystem of Automatically generated model for Zebrafish-Brain-wt - Zebrafish-Brain-wt (SimonLammmm/ad-pd-retinoid), a genome-scale metabolic model of an organism or community that the file does not name: 9 reactions.
The model file names no subsystems; reactions are grouped by the subsystem or pathway that their identifiers have in BiGG, VMH, KEGG or MetaCyc, so a group may be only a fragment of its pathway.

1. trans-Oct-2-enoyl-CoA reductase [mitochondrial inner membrane], EC 1.3.1.38
   NADP+ + Octanoyl-CoA (n-C8:0CoA) -> NADPH + H+ + Trans-Oct-2-enoyl-CoA  (mitochondrial matrix)

2. (S)-Hydroxyoctanoyl-CoA hydro-lyase [mitochondria], EC 4.2.1.17
   (S)-3-Hydroxyoctanoyl-CoA <-> H2O + Trans-Oct-2-enoyl-CoA  (mitochondrial matrix)

3. trans-Tetradec-2-enoyl-CoA reductase [mitochondrial inner membrane], EC 1.3.1.38
   NADP+ [mitochondrial matrix] + Tetradecanoyl-CoA (n-C14:0CoA) [membrane] -> NADPH [mitochondrial matrix] + H+ [mitochondrial matrix] + Trans-Tetradec-2-enoyl-CoA [membrane]

4. (S)-3-Hydroxytetradecanoyl-CoA hydro-lyase [mitochondria], EC 4.2.1.17
   (S)-3-Hydroxytetradecanoyl-CoA [mitochondrial matrix] <-> H2O [mitochondrial matrix] + Trans-Tetradec-2-enoyl-CoA [membrane]

5. (S)-3-Hydroxyhexadecanoyl-CoA:NAD+ oxidoreductase [mitochondria], EC 1.1.1.35, 1.1.1.211
   NAD+ + (S)-3-Hydroxyhexadecanoyl-CoA <-> NADH + H+ + 3-Oxohexadecanoyl-CoA  (mitochondrial matrix)

6. (S)-3-Hydroxyhexadecanoyl-CoA hydro-lyase [mitochondria], EC 4.2.1.17
   (S)-3-Hydroxyhexadecanoyl-CoA <-> H2O + Trans-Hexadec-2-enoyl-CoA  (mitochondrial matrix)

7. (S)-hydroxyoctanoyl-CoA:NAD+ oxidoreductase [mitochondria], EC 1.1.1.35, 1.1.1.211
   NAD+ + (S)-3-Hydroxyoctanoyl-CoA <-> NADH + H+ + 3-Oxooctanoyl-CoA  (mitochondrial matrix)

8. (S)-hydroxyhexanoyl-CoA:NAD+ oxidoreductase [mitochondria], EC 1.1.1.35, 1.1.1.211
   NAD+ + (S)-3-Hydroxyhexanoyl-CoA <-> NADH + H+ + 3-Oxohexanoyl-CoA  (mitochondrial matrix)

9. (S)-Hydroxyhexanoyl-CoA hydro-lyase [mitochondria], EC 4.2.1.17
   (S)-3-Hydroxyhexanoyl-CoA <-> H2O + Trans-Hex-2-enoyl-CoA  (mitochondrial matrix)

Subsystem: Fatty acid elongation in mitochondria